1-Acyl-sn-glycero-3-phosphoethanolamine (N-C12:0) metabolism (SMP0698878)

Organism: Serratia marcescens subsp. marcescens Db11
Category: Metabolite Pathway / Metabolic
Propagated by homology from SMP0652505

Summary
The metabolism of 1-Acyl-sn-glycero-3-phosphoethanolamine compounds represents a tightly coordinated sequence of biosynthetic and degradative processes that connect lipid metabolism with central carbon pathways such as glycolysis. The pathway typically begins with the formation of glycerol 3-phosphate, generated through the NADPH-dependent reduction of dihydroxyacetone phosphate (DHAP) by glycerol-3-phosphate dehydrogenase, linking the lipid pathway to glycolytic intermediates. This glycerol 3-phosphate then serves as a foundational scaffold for phospholipid biosynthesis. In the first acylation step, glycerol-3-phosphate acyltransferase transfers an acyl group from a corresponding acyl-CoA (such as lauroyl-, myristoyl-, or palmitoyl-CoA) to the sn-1 position, producing a lysophosphatidic acid (LysoPA) species. A second acyl chain, typically unsaturated, is added at the sn-2 position by 1-acylglycerol-3-phosphate O-acyltransferase, forming a fully acylated phosphatidic acid (PA). This PA is then activated by CDP-diglyceride synthetase using cytidine triphosphate (CTP) to yield CDP-diacylglycerol (CDP-DG), a key intermediate in the biosynthesis of phospholipids. Through the action of phosphatidylserine synthase, L-serine is incorporated to form phosphatidylserine (PS), which is subsequently decarboxylated by phosphatidylserine decarboxylase to produce phosphatidylethanolamine (PE). This PE can then undergo N-acylation of its ethanolamine headgroup, catalyzed by phospholipase A1, which transfers an additional acyl group (often saturated) from an acyl-CoA to form 1-Acyl-sn-glycero-3-phosphoethanolamine (N-acyl-PE). At this point, the N-acyl-PE molecule may function as a membrane-associated signaling or structural lipid. However, it can also be routed back into central metabolism. Glycerophosphoryl diester phosphodiesterase hydrolyzes the compound to yield 1-acyl-sn-glycerol 3-phosphate, ethanolamine, and a proton. The liberated ethanolamine is further catabolized by ethanolamine ammonia-lyase, which converts it into acetaldehyde and ammonia. Acetaldehyde is then oxidized by acetaldehyde dehydrogenase in the presence of NAD⁺ and Coenzyme A to form acetyl-CoA, a core metabolic intermediate that feeds directly into the TCA cycle or glycolysis via the acetyl-CoA.